Mergem of draft translated to metanetx (mergem v1.1.0) (natJimenez/eukaryo_methods): superpathway of glucose and xylose degradation
Organism: an organism or community that the file does not name
8 reactions and 113 genes.
The model file names no subsystems; reactions are grouped by the subsystem or pathway that their identifiers have in BiGG, VMH, KEGG or MetaCyc, so a group may be only a fragment of its pathway.

1. enolase
   2-phospho-D-glycerate <-> phosphoenolpyruvate + H2O  (cytosol)
   Genes: gp_EGW__ONE____THREE____SIX____THREE____THREE______FOUR____SIX______ONE__ or gp_EGV__NINE____EIGHT____FIVE____FOUR____EIGHT______FOUR____SIX______ONE__ or gp_EGW__ONE____THREE____SIX____THREE____TWO______FOUR____SIX______ONE__ or gp_EGW__ZERO____FIVE____ZERO____FIVE____SIX______FOUR____SIX______ONE__ or gp_EGV__NINE____SIX____SEVEN____ONE____ZERO______FOUR____SIX______ONE__ or gp_EGW__ZERO____ONE____EIGHT____SEVEN____THREE______FOUR____SIX______ONE__ or gp_EGW__ZERO____ONE____SEVEN____ONE____ZERO______FOUR____SIX______ONE__ or gp_EGV__NINE____TWO____NINE____SIX____NINE______FOUR____SIX______ONE__ or gp_EGV__NINE____NINE____FIVE____FIVE____ONE______FOUR____SIX______ONE__ or gp_EGV__NINE____EIGHT____ONE____FIVE____FOUR______FOUR____SIX______ONE__ or gp_EGW__ZERO____SEVEN____NINE____NINE____SIX______FOUR____SIX______ONE__ or gp_EGW__ONE____FIVE____ZERO____SIX____FIVE______FOUR____SIX______ONE__ or gp_EGV__NINE____THREE____ZERO____TWO____THREE______FOUR____SIX______ONE__ or gp_EGW__ONE____THREE____SIX____THREE____FOUR______FOUR____SIX______ONE__ or gp_EGV__NINE____TWO____ZERO____TWO____THREE______FOUR____SIX______ONE__ or gp_EGV__NINE____NINE____FIVE____FIVE____ZERO______FOUR____SIX______ONE__ or gp_EGV__NINE____SIX____FOUR____FOUR____NINE______FOUR____SIX______ONE__ or gp_EGV__NINE____THREE____NINE____FOUR____THREE______FOUR____SIX______ONE__

2. pyruvate kinase
   H+ + phosphoenolpyruvate + ADP -> pyruvate + ATP  (cytosol)
   Genes: gp_EGW__ZERO____NINE____EIGHT____ONE____FOUR______FOUR____SIX______ONE__ or gp_EGV__NINE____FOUR____SIX____NINE____EIGHT______FOUR____SIX______ONE__ or gp_EGV__NINE____ONE____NINE____THREE____EIGHT______FOUR____SIX______ONE__ or gp_EGW__ZERO____FOUR____FIVE____TWO____FIVE______FOUR____SIX______ONE__ or gp_EGV__NINE____EIGHT____ZERO____SEVEN____SEVEN______FOUR____SIX______ONE__ or gp_EGW__ZERO____FOUR____SEVEN____THREE____TWO______FOUR____SIX______ONE__ or gp_EGW__ONE____FIVE____ONE____TWO____FIVE______FOUR____SIX______ONE__

3. D-lactate dehydrogenase
   pyruvate + NADH + H+ -> (R)-lactate + NAD+  (cytosol)
   Genes: gp_EGW__ONE____TWO____NINE____EIGHT____SEVEN______FOUR____SIX______ONE__

4. L-lactate dehydrogenase
   (S)-lactate + NAD+ <-> pyruvate + NADH + H+  (cytosol)
   Genes: gp_EGW__ZERO____ZERO____THREE____EIGHT____THREE______FOUR____SIX______ONE__ or gp_EGW__ZERO____THREE____TWO____ONE____FOUR______FOUR____SIX______ONE__ or gp_EGV__NINE____FOUR____TWO____THREE____NINE______FOUR____SIX______ONE__ or gp_EGW__ZERO____THREE____SEVEN____SIX____ONE______FOUR____SIX______ONE__ or gp_EGW__ZERO____ZERO____FIVE____SIX____SEVEN______FOUR____SIX______ONE__ or gp_EGW__ZERO____ZERO____THREE____EIGHT____TWO______FOUR____SIX______ONE__ or gp_EGV__NINE____ONE____EIGHT____ONE____FOUR______FOUR____SIX______ONE__ or gp_EGW__ZERO____TWO____NINE____FOUR____FOUR______FOUR____SIX______ONE__ or gp_EGW__ZERO____SIX____ZERO____ZERO____FIVE______FOUR____SIX______ONE__ or gp_EGW__ZERO____SIX____ZERO____ZERO____FOUR______FOUR____SIX______ONE__

5. transketolase
   D-erythrose 4-phosphate + D-xylulose 5-phosphate <-> β-D-fructofuranose 6-phosphate + D-glyceraldehyde 3-phosphate  (cytosol)
   Genes: gp_EGV__NINE____TWO____ZERO____SEVEN____SIX______FOUR____SIX______ONE__ or gp_EGV__NINE____THREE____SEVEN____NINE____FIVE______FOUR____SIX______ONE__ or gp_EGW__ZERO____ZERO____SEVEN____ZERO____SIX______FOUR____SIX______ONE__

6. glyceraldehyde-3-phosphate dehydrogenase
   D-glyceraldehyde 3-phosphate + phosphate + NAD+ <-> H+ + 3-phospho-D-glyceroyl-phosphate + NADH  (cytosol)
   Genes: gp_EGW__ONE____THREE____EIGHT____ZERO____FOUR______FOUR____SIX______ONE__ or gp_EGW__ONE____THREE____THREE____FIVE____FIVE______FOUR____SIX______ONE__ or gp_EGV__NINE____ONE____EIGHT____NINE____SIX______FOUR____SIX______ONE__ or gp_EGV__NINE____THREE____FIVE____TWO____SIX______FOUR____SIX______ONE__ or gp_EGV__NINE____EIGHT____TWO____ONE____SEVEN______FOUR____SIX______ONE__ or gp_EGV__NINE____THREE____FIVE____TWO____SEVEN______FOUR____SIX______ONE__ or gp_EGW__ZERO____EIGHT____EIGHT____FOUR____FIVE______FOUR____SIX______ONE__ or gp_EGV__NINE____NINE____SIX____THREE____EIGHT______FOUR____SIX______ONE__ or gp_EGV__NINE____THREE____SIX____FOUR____THREE______FOUR____SIX______ONE__ or gp_EGW__ZERO____SEVEN____SEVEN____TWO____ONE______FOUR____SIX______ONE__ or gp_EGV__NINE____ONE____SEVEN____ZERO____ONE______FOUR____SIX______ONE__ or gp_EGV__NINE____SIX____ZERO____SEVEN____THREE______FOUR____SIX______ONE__ or gp_EGW__ZERO____ZERO____SEVEN____TWO____ZERO______FOUR____SIX______ONE__ or gp_EGV__NINE____SIX____NINE____NINE____FIVE______FOUR____SIX______ONE__ or gp_EGW__ONE____ZERO____ZERO____EIGHT____SEVEN______FOUR____SIX______ONE__ or gp_EGV__NINE____SEVEN____FIVE____SEVEN____ZERO______FOUR____SIX______ONE__ or gp_EGW__ZERO____SEVEN____SEVEN____THREE____SEVEN______FOUR____SIX______ONE__ or gp_EGV__NINE____SIX____SEVEN____NINE____TWO______FOUR____SIX______ONE__ or gp_EGV__NINE____FIVE____NINE____SEVEN____THREE______FOUR____SIX______ONE__ or gp_EGW__ZERO____ONE____FIVE____SIX____FIVE______FOUR____SIX______ONE__ or gp_EGW__ZERO____EIGHT____FIVE____FOUR____FOUR______FOUR____SIX______ONE__ or gp_EGV__NINE____ONE____SEVEN____ZERO____SEVEN______FOUR____SIX______ONE__ or gp_EGW__ZERO____THREE____EIGHT____THREE____THREE______FOUR____SIX______ONE__ or gp_EGW__ZERO____NINE____SEVEN____SEVEN____ONE______FOUR____SIX______ONE__ or gp_EGW__ZERO____THREE____EIGHT____NINE____SEVEN______FOUR____SIX______ONE__ or gp_EGV__NINE____SIX____SEVEN____ONE____SEVEN______FOUR____SIX______ONE__ or gp_EGV__NINE____ONE____EIGHT____NINE____FIVE______FOUR____SIX______ONE__ or gp_EGW__ZERO____ONE____FOUR____ONE____EIGHT______FOUR____SIX______ONE__ or gp_EGW__ZERO____ZERO____ONE____FIVE____NINE______FOUR____SIX______ONE__ or gp_EGV__NINE____FOUR____SIX____EIGHT____NINE______FOUR____SIX______ONE__ or gp_EGW__ZERO____NINE____SIX____SEVEN____FIVE______FOUR____SIX______ONE__ or gp_EGV__NINE____ONE____SEVEN____ZERO____ZERO______FOUR____SIX______ONE__ or gp_EGV__NINE____FOUR____FIVE____TWO____TWO______FOUR____SIX______ONE__ or gp_EGW__ZERO____FOUR____THREE____FOUR____SEVEN______FOUR____SIX______ONE__ or gp_EGW__ONE____ZERO____SEVEN____NINE____FIVE______FOUR____SIX______ONE__ or gp_EGW__ZERO____THREE____FIVE____SIX____FIVE______FOUR____SIX______ONE__ or gp_EGW__ZERO____ONE____FIVE____ZERO____THREE______FOUR____SIX______ONE__ or gp_EGW__ONE____ZERO____TWO____ZERO____EIGHT______FOUR____SIX______ONE__ or gp_EGV__NINE____ONE____SEVEN____ZERO____SIX______FOUR____SIX______ONE__ or gp_EGW__ZERO____FOUR____ONE____FOUR____SEVEN______FOUR____SIX______ONE__ or gp_EGV__NINE____TWO____SIX____ONE____THREE______FOUR____SIX______ONE__ or gp_EGW__ZERO____SEVEN____ONE____EIGHT____ZERO______FOUR____SIX______ONE__ or gp_EGW__ZERO____ZERO____FIVE____ZERO____THREE______FOUR____SIX______ONE__ or gp_EGV__NINE____EIGHT____TWO____ONE____SIX______FOUR____SIX______ONE__ or gp_EGW__ONE____ZERO____TWO____ZERO____FIVE______FOUR____SIX______ONE__ or gp_EGW__ONE____ZERO____TWO____SIX____SIX______FOUR____SIX______ONE__ or gp_EGW__ZERO____NINE____SEVEN____EIGHT____THREE______FOUR____SIX______ONE__ or gp_EGV__NINE____TWO____ONE____NINE____SIX______FOUR____SIX______ONE__ or gp_EGW__ZERO____ONE____EIGHT____ONE____FIVE______FOUR____SIX______ONE__ or gp_EGV__NINE____FOUR____FIVE____TWO____THREE______FOUR____SIX______ONE__ or gp_EGW__ZERO____ZERO____THREE____ONE____ONE______FOUR____SIX______ONE__ or gp_EGW__ZERO____THREE____SEVEN____ZERO____NINE______FOUR____SIX______ONE__ or gp_EGV__NINE____EIGHT____THREE____SEVEN____NINE______FOUR____SIX______ONE__ or gp_EGV__NINE____NINE____SIX____SEVEN____EIGHT______FOUR____SIX______ONE__ or gp_EGV__NINE____THREE____ZERO____NINE____NINE______FOUR____SIX______ONE__ or gp_EGV__NINE____THREE____FIVE____TWO____EIGHT______FOUR____SIX______ONE__ or gp_EGV__NINE____EIGHT____THREE____EIGHT____ONE______FOUR____SIX______ONE__ or gp_EGW__ONE____TWO____FOUR____SEVEN____NINE______FOUR____SIX______ONE__ or gp_EGV__NINE____EIGHT____FIVE____TWO____FOUR______FOUR____SIX______ONE__ or gp_EGW__ONE____THREE____TWO____EIGHT____FOUR______FOUR____SIX______ONE__ or gp_EGV__NINE____THREE____SIX____FIVE____NINE______FOUR____SIX______ONE__ or gp_EGV__NINE____FIVE____TWO____FOUR____ONE______FOUR____SIX______ONE__ or gp_EGW__ZERO____NINE____SEVEN____SEVEN____ZERO______FOUR____SIX______ONE__ or gp_EGV__NINE____SEVEN____FIVE____SIX____NINE______FOUR____SIX______ONE__

7. phosphoglycerate kinase
   3-phospho-D-glycerate + ATP <-> 3-phospho-D-glyceroyl-phosphate + ADP  (cytosol)
   Genes: gp_EGW__ZERO____SEVEN____SIX____NINE____THREE______FOUR____SIX______ONE__ or gp_EGW__ZERO____ZERO____THREE____ONE____TWO______FOUR____SIX______ONE__ or gp_EGW__ZERO____FIVE____EIGHT____THREE____THREE______FOUR____SIX______ONE__ or gp_EGW__ZERO____THREE____SEVEN____NINE____TWO______FOUR____SIX______ONE__ or gp_EGW__ZERO____THREE____SEVEN____NINE____THREE______FOUR____SIX______ONE__

8. phosphoglycerate mutase
   2-phospho-D-glycerate <-> 3-phospho-D-glycerate  (cytosol)
   Genes: gp_EGV__NINE____EIGHT____FOUR____ZERO____FOUR______FOUR____SIX______ONE__ or gp_EGW__ZERO____EIGHT____SIX____ONE____NINE______FOUR____SIX______ONE__ or gp_EGV__NINE____THREE____FOUR____SEVEN____FOUR______FOUR____SIX______ONE__ or gp_EGW__ONE____FOUR____ZERO____FIVE____FOUR______FOUR____SIX______ONE__ or gp_EGV__NINE____NINE____TWO____EIGHT____TWO______FOUR____SIX______ONE__